Organism: Bos taurus
Category: Metabolite Pathway / Metabolic
Propagated by homology from SMP0039255

## Description
A triglyceride (TG, triacylglycerol, TAG, or triacylglyceride) is an ester derived from glycerol and three fatty acids. Triglycerides are the main constituents of body fat in humans and other animals, as well as vegetable fat. They are also present in the blood to enable the bidirectional transference of adipose fat and blood glucose from the liver, and are a major component of human skin oils (Wikipedia). De novo biosynthesis of triglycerides is also known as the phosphatidic acid pathway, and it is mainly associated with the liver and adipose tissue. All membrane-localized enzymes are coloured dark green in the image. First, dihydroxyacetone phosphate (or glycerone phosphate) from glycolysis is used by the cytosolic enzyme glycerol-3-phosphate dehydrogenase [NAD(+)] to synthesize sn-glycerol 3-phosphate. Second, the mitochondrial outer membrane enzyme glycerol-3-phosphate acyltransferase esterifies an acyl-group to the sn-1 position of sn-glycerol 3-phosphate to form 1-acyl-sn-glycerol 3-phosphate (lysophosphatidic acid or LPA). The next three steps are localized to the endoplasmic reticulum membrane. The enzyme 1-acyl-sn-glycerol-3-phosphate acyltransferase converts LPA into phosphatidic acid (1,2-diacyl-sn-glycerol 3-phosphate) by esterifying an acyl-group to the sn-2 position of the glycerol backbone. Next, magnesium-dependent phosphatidate phosphatase catalyzes the conversion of phosphatidic acid into diacylglycerol. Last, the enzyme diacylglycerol O-acyltransferase synthesizes triacylglycerol from diacylglycerol and a fatty acyl-CoA.

## Reactions
1. NADH + Dihydroxyacetone phosphate + Hydrogen Ion => NAD + Glycerol 3-phosphate; catalyst: Glycerol-3-phosphate dehydrogenase [NAD(+)], cytoplasmic (GPD1)
2. Anteisopentacosanoyl-CoA + Glycerol 3-phosphate => Coenzyme A + LPA(a-25:0/0:0); catalyst: Dihydroxyacetone phosphate acyltransferase (GNPAT)
3. Transport: LPA(a-25:0/0:0) [Mitochondrial Outer Membrane] => LPA(a-25:0/0:0) [Endoplasmic Reticulum Membrane]
4. LPA(a-25:0/0:0) + Anteisopentacosanoyl-CoA => Coenzyme A + PA(a-25:0/a-25:0); catalyst: 1-acyl-sn-glycerol-3-phosphate acyltransferase alpha (AGPAT1)
5. Water + PA(a-25:0/a-25:0) => DG(a-25:0/a-25:0/0:0) + Phosphate; catalyst: Lipin 1 (LPIN1)
6. DG(a-25:0/a-25:0/0:0) + Isoheneicosanoyl-CoA => Coenzyme A + TG(a-25:0/a-25:0/i-21:0); catalyst: Diacylglycerol O-acyltransferase 1 (DGAT1)

## Linked pathways
Glycolysis via Dihydroxyacetone phosphate

## Proteins
Glycerol-3-phosphate dehydrogenase [NAD(+)], cytoplasmic (GPD1, Q5EA88); Dihydroxyacetone phosphate acyltransferase (GNPAT, A4IF87); Lipin 1 (LPIN1, E1BPE8); Diacylglycerol O-acyltransferase 1 (DGAT1, Q8MK44); 1-acyl-sn-glycerol-3-phosphate acyltransferase alpha (AGPAT1, Q95JH2)

## Metabolites
Anteisopentacosanoyl-CoA; Coenzyme A; DG(a-25:0/a-25:0/0:0); Dihydroxyacetone phosphate; Glycerol 3-phosphate; Hydrogen Ion; Isoheneicosanoyl-CoA; LPA(a-25:0/0:0); NAD; NADH; PA(a-25:0/a-25:0); Phosphate; TG(a-25:0/a-25:0/i-21:0); Water

## References
PMID 8944226, PMID 16305752, PMID 11860120, PMID 19393038, PMID 11827942, PMID 12077321

Pathway: De Novo Triacylglycerol Biosynthesis TG(a-25:0/a-25:0/i-21:0) (SMP0110863, PW111906)